One subsystem of 1262961.0 (lanl/friendlyNets), a genome-scale metabolic model of Ruminococcus sp. CAG:563: 15 reactions and 14 genes.
The model file names no subsystems; reactions are grouped by the subsystem or pathway that their identifiers have in BiGG, VMH, KEGG or MetaCyc, so a group may be only a fragment of its pathway.

1. ATP:L-aspartate 4-phosphotransferase, EC 2.7.2.4
   ATP + L-Aspartate <=> 4-Phospho-L-aspartate + ADP  (cytosol)
   Genes: CDA91070.1

2. L-Aspartate-4-semialdehyde:NADP+ oxidoreductase (phosphorylating), EC 1.2.1.11
   NADPH + H+ + 4-Phospho-L-aspartate => NADP + Phosphate + L-Aspartate4-semialdehyde  (cytosol)
   Genes: CDA90746.1

3. L-Homoserine:NAD+ oxidoreductase, EC 1.1.1.3
   L-Homoserine + NAD <=> NADH + H+ + L-Aspartate4-semialdehyde  (cytosol)
   Genes: CDA91067.1

4. L-Homoserine:NADP+ oxidoreductase, EC 1.1.1.3
   NADP + L-Homoserine <=> NADPH + H+ + L-Aspartate4-semialdehyde  (cytosol)
   Genes: CDA91067.1

5. ATP:(R)-glycerate 3-phosphotransferase, EC 2.7.1.31
   Glycerate + ATP => 3-Phosphoglycerate + ADP + H+  (cytosol)
   Genes: CDA90902.1

6. 3-Phospho-D-glycerate:NAD+ 2-oxidoreductase, EC 1.1.1.95
   NAD + 3-Phosphoglycerate <=> 3-Phosphonooxypyruvate + NADH + H+  (cytosol)
   Genes: CDA92538.1 or CDA91874.1 or CDA89369.1

7. 3-Phosphoserine:2-oxoglutarate aminotransferase, EC 2.6.1.52
   phosphoserine + 2-Oxoglutarate <=> L-Glutamate + 3-Phosphonooxypyruvate  (cytosol)
   Genes: CDA89371.1

8. Sarcosine:oxygen oxidoreductase (demethylating), EC 1.5.3.1
   O2 + Sarcosine + H2O => H2O2 + Formaldehyde + Glycine  (cytosol)
   Genes: CDA89234.1

9. 5,10-Methylenetetrahydrofolate:glycine hydroxymethyltransferase, EC 2.1.2.1
   H2O + Glycine + 5-10-Methylenetetrahydrofolate <=> Tetrahydrofolate + L-Serine  (cytosol)
   Genes: CDA89296.1

10. L-serine ammonia-lyase, EC 4.2.1.13, 4.3.1.17, 4.3.1.19
   L-Serine => Pyruvate + NH3  (cytosol)
   Genes: CDA91246.1 and CDA91246.1

11. L-serine hydro-lyase (adding homocysteine; L-cystathionine-forming), EC 4.2.1.22
   L-Serine + Homocysteine => H2O + (2R)-2-azaniumyl-4-{[(2R)-2-azaniumyl-2-carboxylatoethyl]sulfanyl}butanoate  (cytosol)

12. Succinyl-CoA:glycine C-succinyl-transferase(decarboxylating), EC 2.3.1.37
   Glycine + H+ + Succinyl-CoA => CoA + CO2 + 5-Aminolevulinate  (cytosol)

13. choline dehydrogenase, EC 1.1.1.1
   NAD + Choline <=> Betaine aldehyde + NADH + H+  (cytosol)
   Genes: CDA88916.1 or CDA92683.1

14. ATP:L-homoserine O-phosphotransferase, EC 2.7.1.39
   ATP + L-Homoserine => ADP + H+ + O-Phospho-L-homoserine  (cytosol)

15. O-phospho-L-homoserine phosphate-lyase (adding water;L-threonine-forming), EC 4.2.3.1, 4.2.99.2
   O-Phospho-L-homoserine + H2O => Phosphate + L-Threonine  (cytosol)
   Genes: CDA88757.1

Genes: CDA91246.1, CDA91070.1, CDA90902.1, CDA89296.1, CDA89234.1, CDA91067.1, CDA90746.1, CDA88757.1, CDA92538.1, CDA91874.1, CDA89369.1, CDA88916.1, CDA92683.1, CDA89371.1

Subsystem: Glycine, serine and threonine metabolism